AGORA2 Streptococcus mutans TCI 82: Alanine and aspartate metabolism
Organism: Streptococcus mutans TCI 82
8 reactions and 13 genes.

reaction | equation | compartment | EC | gene rule | PMID
Alanine Racemase | L-alanine <-> D-alanine | cytosol | 5.1.1.1 | K5E_RS0108275 or WP_002264942.1 | -
D-alanine--D-alanine ligase (EC 6.3.2.4) | 2 D-alanine + ATP -> ADP + D-Alanyl-D-alanine + H+ + phosphate | cytosol | 6.3.2.4 | - | -
N-Acetyl-L-Aspartate Amidohydrolase | N-acetyl-L-aspartate(2-) + H2O -> Acetate + L-aspartate | cytosol | 3.5.1.15 | K5E_RS0108230 | -
Argininosuccinate Synthase | L-aspartate + ATP + L-citrulline -> AMP + N(omega)-(L-Arginino)succinate + H+ + Diphosphate | cytosol | 6.3.4.5 | WP_002262513.1 or K5E_RS0101445 | -
Argininosuccinate Lyase | N(omega)-(L-Arginino)succinate <-> L-arginine + Fumarate | cytosol | 4.3.2.1 | WP_002262512.1 or K5E_RS0101450 | -
Asparagine Synthase (Glutamine-Hydrolysing) | L-aspartate + ATP + L-glutamine + H2O -> AMP + L-asparagine + L-glutamate + H+ + Diphosphate | cytosol | 6.3.5.4 | - | -
L-Asparagine Amidohydrolase / Cyanoamino Acid Metabolism / Nitrogen Metabolism Ec:3.5.1.1 Ec:3.5.1.38 | L-asparagine + H2O -> L-aspartate + Ammonium | cytosol | 3.5.1.38 | K5E_RS0108260 or WP_002263467.1 | -
Aspartate Transaminase | 2-Oxoglutarate + L-aspartate <-> L-glutamate + Oxaloacetate | cytosol | 2.6.1.1 | K5E_RS0102865 or K5E_RS0105960 or K5E_RS0103645 or WP_002310343.1 | -

Genes: K5E_RS0108275, WP_002264942.1, WP_002262512.1, K5E_RS0101450, WP_002262513.1, K5E_RS0101445, K5E_RS0102865, K5E_RS0105960, K5E_RS0103645, WP_002310343.1, K5E_RS0108230, K5E_RS0108260, WP_002263467.1